One subsystem of ModelinRefCondition_fgam (SystemsBioinformatics/cbmpy), a genome-scale metabolic model of an organism or community that the file does not name: 3 reactions.
The model file names no subsystems; reactions are grouped by the subsystem or pathway that their identifiers have in BiGG, VMH, KEGG or MetaCyc, so a group may be only a fragment of its pathway.

- H+ + NADPH + GDP-4-dehydro-6-deoxy-D-mannose => NADP+ + GDP-L-fucose in the cytosol. GDP-L-fucose synthase (EC 1.1.1.271), no gene assigned.
- D-Fructose 1-phosphate <=> D-Glyceraldehyde + Dihydroxyacetone phosphate in the cytosol. D-Fructose 1-phosphate D-glyceraldehyde-3-phosphate-lyase (EC 4.1.2.13), no gene assigned.
- H+ + GTP + D-Mannose 1-phosphate => Diphosphate + GDP-D-mannose in the cytosol. mannose-1-phosphate guanylyltransferase (EC 2.7.7.13), no gene assigned.

Subsystem: Fructose and mannose metabolism